One subsystem of combined_model (LewisLabUCSD/celegans_reconciliation), a genome-scale metabolic model of an organism or community that the file does not name: 15 reactions and 29 genes.

- Pyruvate + ATP + Bicarbonate => H+ + ADP + Phosphate + Oxaloacetate in the mitochondrion. Pyruvate:carbon-dioxide ligase (ADP-forming), encoded by pyc-1.
- Acetyl-CoA + H2O + Oxaloacetate => CoA + H+ + Citrate in the mitochondrion. acetyl-CoA:oxaloacetate C-acetyltransferase (thioester-hydrolysing), encoded by cts-1.
- Citrate <=> Isocitrate in the mitochondrion. isocitrate hydro-lyase (cis-aconitate-forming), encoded by aco-2.
- Isocitrate + NADP+ => CO2 + 2-Oxoglutarate + NADPH in the mitochondrion. Isocitrate:NADP+ oxidoreductase, encoded by idh-1 or idh-2.
- CoA + NAD+ + 2-Oxoglutarate => CO2 + NADH + Succinyl-CoA in the mitochondrion. 2-oxoglutarate dehydrogenase, encoded by (ogdh-1 and ZK836.2) and dlst-1 and dld-1.
- CoA + GTP + Succinate <=> Phosphate + Succinyl-CoA + GDP in the mitochondrion. Succinate:CoA ligase (GDP-forming), encoded by (sucl-1 or sucl-2) and sucg-1.
- CoA + ATP + Succinate <=> ADP + Phosphate + Succinyl-CoA in the mitochondrion. Succinate:CoA ligase (ADP-forming), encoded by (sucl-1 or sucl-2) and suca-1.
- NAD+ + Isocitrate => CO2 + NADH + 2-Oxoglutarate in the mitochondrion. Isocitrate:NAD+ oxidoreductase (decarboxylating), encoded by idha-1 or idhb-1 or idhg-1 or idhg-2.
- NAD+ + L-Malate <=> NADH + H+ + Oxaloacetate in the mitochondrion. (S)-malate:NAD+ oxidoreductase, encoded by mdh-1 or mdh-2.
- ATP + CoA + Citrate => ADP + Phosphate + Oxaloacetate + Acetyl-CoA in the cytosol. acetyl-CoA:oxaloacetate C-acetyltransferase [(pro-S)-carboxymethyl-forming, ADP-phosphorylating], encoded by acly-2 or D1005.1.
- Citrate <=> Isocitrate in the cytosol. citrate hydro-lyase (cis-aconitate-forming), encoded by aco-1.
- NADP+ + Isocitrate => CO2 + NADPH + 2-Oxoglutarate in the cytosol. Isocitrate:NADP+ oxidoreductase, encoded by idh-1.
- L-Malate <=> H2O + Fumarate in the mitochondrion. (S)-malate hydro-lyase (fumarate-forming), encoded by fum-1.
- Fumarate + Rhodoquinonol-9 => Succinate + Rhodoquinone-9 in the mitochondrion. fumarate reductase, encoded by F48E8.3.
- Succinate + Ubiquinone => Ubiquinol + Fumarate in the mitochondrion. Succinate:ubiquinone oxidoreductase, encoded by ((sdha-1 or sdha-2) and sdhb-1) and mev-1 and sdhd-1.

Genes: pyc-1, cts-1, acly-2, D1005.1, aco-1, aco-2, idh-1, idh-2, idha-1, idhb-1, idhg-1, idhg-2, ogdh-1, ZK836.2, dlst-1, dld-1, sucl-1, sucl-2, sucg-1, suca-1, sdha-1, sdha-2, sdhb-1, mev-1, sdhd-1, fum-1, mdh-1, mdh-2, F48E8.3

Subsystem: Citrate cycle (TCA cycle)